Arginine and proline metabolism in Prevotella denticola
Subsystem of 28129.57 (emmamglass/ProbioticsAndWomensHealth), a genome-scale metabolic model of Prevotella denticola. It holds 10 reactions and 11 genes.
The model file names no subsystems; reactions are grouped by the subsystem or pathway that their identifiers have in BiGG, VMH, KEGG or MetaCyc, so a group may be only a fragment of its pathway.
Gene identifiers with a prefix, such as pdn:HMPREF9137_1228, appear to be sequence matches in KEGG and can belong to other species.

1. carboxyspermidine carboxy-lyase (spermidine-forming), EC 4.1.1.-, 4.1.1.96
   (2S)-2-amino-5-[(3-aminopropyl)amino]pentanoate + H+ -> CO2 + Spermidine  (cytosol)
   Genes: pdn:HMPREF9137_1228

2. carboxynorspermidine carboxy-lyase (norspermidine-forming), EC 4.1.1.-, 4.1.1.96
   (2S)-2-amino-4-[(3-aminopropyl)amino]butanoate + H+ -> Bis(3-aminopropyl)amine + CO2  (cytosol)
   Genes: pdn:HMPREF9137_1228

3. 4-Guanidinobutanamide amidohydrolase, EC 3.5.1.4
   4-Guanidinobutanamide + H2O -> 4-Guanidinobutanoate + NH3  (cytosol)
   Genes: lagg:B0E33_10030

4. ARGDC, EC 4.1.1.19
   L-Arginine + H+ <-> Agmatine + CO2  (cytosol)
   Genes: pdn:HMPREF9137_0612

5. AGMATINE-DEIMINASE-RXN, EC 3.5.3.12
   H2O + Agmatine -> NH3 + N-Carbamoylputrescine  (cytosol)
   Genes: bsa:Bacsa_0790

6. N-Carbamoylputrescine amidohydrolase, EC 3.5.1.53
   N-Carbamoylputrescine + H2O + 2 H+ -> CO2 + NH3 + Putrescine  (cytosol)
   Genes: pdn:HMPREF9137_1567

7. Acetyl-Coa:Putrescine N-Acetyltransferase, EC 2.3.1.57
   Putrescine + Acetyl-CoA -> N-Acetylputrescine + CoA + H+  (cytosol)
   Genes: pdn:HMPREF9137_0965 or aoe:Clos_2796

8. L-erythro-4-Hydroxyglutamate:2-oxoglutarate aminotransferase, EC 2.6.1.1, 2.6.1.23
   (2S,4R)-2-amino-4-hydroxypentanedioate + 2-Oxoglutarate <-> (2R)-2-hydroxy-4-oxopentanedioate + L-Glutamate  (cytosol)
   Genes: pdn:HMPREF9137_1979 or pdn:HMPREF9137_2312

9. 4-(Glutamylamino)butanoate amidohydrolase, EC 3.5.1.94
   gamma-Glutamyl-GABA + H2O <-> GABA + L-Glutamate  (cytosol)
   Genes: sfo:Z042_23795

10. Creatinine iminohydrolase, EC 3.5.4.1, 3.5.4.21
   Creatinine + H2O + H+ <-> N-Methylhydantoin + NH3  (cytosol)
   Genes: loki:Lokiarch_40350

Genes: pdn:HMPREF9137_1228, lagg:B0E33_10030, pdn:HMPREF9137_0612, pdn:HMPREF9137_0965, aoe:Clos_2796, pdn:HMPREF9137_1979, pdn:HMPREF9137_2312, sfo:Z042_23795, loki:Lokiarch_40350, pdn:HMPREF9137_1567, bsa:Bacsa_0790